AGORA2 Sarcina nov ERR171264: Pentose phosphate pathway
Organism: Sarcina nov ERR171264
17 reactions and 34 genes.

1. Deoxyribokinase, EC 2.7.1.15
   ATP + 2-deoxy-D-ribose -> 2-deoxy-D-ribose 5-phosphate(2-) + ADP + H+  (cytosol)
   Genes: ERR171264.contigs.RAST.CDS.2052

2. 2-Deoxy-D-ribose-5-phosphate acetaldehyde-lyase, EC 4.1.2.4
   2-deoxy-D-ribose 5-phosphate(2-) <-> Acetaldehyde + Glyceraldehyde 3-phosphate  (cytosol)
   Genes: ERR171264.contigs.RAST.CDS.2532 or ERR171264.contigs.RAST.CDS.2029

3. 2-dehydro-3-deoxy-D-gluconate-6-phosphate, EC 4.1.2.14
   2-Dehydro-3-deoxy-D-gluconate 6-phosphate <-> Glyceraldehyde 3-phosphate + Pyruvate  (cytosol)
   Genes: (ERR171264.contigs.RAST.CDS.422 or ERR171264.contigs.RAST.CDS.1957) and (ERR171264.contigs.RAST.CDS.422 or ERR171264.contigs.RAST.CDS.1957)

4. Transaldolase, EC 2.2.1.2
   Glyceraldehyde 3-phosphate + Sedoheptulose 7-phosphate <-> D-Erythrose 4-phosphate + D-Fructose 6-phosphate  (cytosol)
   Genes: ERR171264.contigs.RAST.CDS.2057 or ERR171264.contigs.RAST.CDS.3292 or ERR171264.contigs.RAST.CDS.3303 or ERR171264.contigs.RAST.CDS.1363 or ERR171264.contigs.RAST.CDS.2391 or ERR171264.contigs.RAST.CDS.1595 or ERR171264.contigs.RAST.CDS.245

5. Sedoheptulose 1,7-bisphosphate D-glyceraldehyde-3-phosphate-lyase, EC 4.1.2.13
   Sedoheptulose 1,7-bisphosphate <-> Dihydroxyacetone phosphate + D-Erythrose 4-phosphate  (cytosol)
   Genes: ERR171264.contigs.RAST.CDS.1462

6. Transketolase, EC 2.2.1.1
   D-Erythrose 4-phosphate + D-xylulose 5-phosphate(2-) <-> D-Fructose 6-phosphate + Glyceraldehyde 3-phosphate  (cytosol)
   Genes: (ERR171264.contigs.RAST.CDS.2014 or ERR171264.contigs.RAST.CDS.2058 or ERR171264.contigs.RAST.CDS.246) or (ERR171264.contigs.RAST.CDS.1310 or ERR171264.contigs.RAST.CDS.3301 or ERR171264.contigs.RAST.CDS.3291) or (ERR171264.contigs.RAST.CDS.3290 or ERR171264.contigs.RAST.CDS.1309 or ERR171264.contigs.RAST.CDS.3300)

7. Transketolase, EC 2.2.1.1
   alpha-D-Ribose 5-phosphate + D-xylulose 5-phosphate(2-) <-> Glyceraldehyde 3-phosphate + Sedoheptulose 7-phosphate  (cytosol)
   Genes: (ERR171264.contigs.RAST.CDS.2058 or ERR171264.contigs.RAST.CDS.246 or ERR171264.contigs.RAST.CDS.2014) or (ERR171264.contigs.RAST.CDS.3291 or ERR171264.contigs.RAST.CDS.1310 or ERR171264.contigs.RAST.CDS.3301) or (ERR171264.contigs.RAST.CDS.3300 or ERR171264.contigs.RAST.CDS.3290 or ERR171264.contigs.RAST.CDS.1309)

8. ATPSedoheptulose 7-phosphate 1-phosphotransferase, EC 2.7.1.11
   ATP + Sedoheptulose 7-phosphate -> ADP + H+ + Sedoheptulose 1,7-bisphosphate  (cytosol)
   Genes: ERR171264.contigs.RAST.CDS.1334 or ERR171264.contigs.RAST.CDS.3677

9. 2-Deoxy-D-Ribose 1-Phosphate 1, 5-Phosphomutase Ec:5.4.2.7
   2-Deoxy-D-ribose 1-phosphate <-> 2-deoxy-D-ribose 5-phosphate(2-)  (cytosol)
   Genes: ERR171264.contigs.RAST.CDS.3306 or ERR171264.contigs.RAST.CDS.3299

10. Phosphopentomutase, EC 5.4.2.-, 5.4.2.2, 5.4.2.7
   alpha-D-Ribose 1-phosphate <-> alpha-D-Ribose 5-phosphate  (cytosol)
   Genes: ERR171264.contigs.RAST.CDS.3306 or ERR171264.contigs.RAST.CDS.3299

11. Phosphoribosylpyrophosphate Synthetase, EC 2.7.6.1
   ATP + alpha-D-Ribose 5-phosphate <-> AMP + H+ + 5-Phospho-alpha-D-ribose 1-diphosphate  (cytosol)
   Genes: ERR171264.contigs.RAST.CDS.2984 or ERR171264.contigs.RAST.CDS.1813

12. Ribose-5-Phosphate Isomerase, EC 5.3.1.6
   alpha-D-Ribose 5-phosphate <-> D-ribulose 5-phosphate(2-)  (cytosol)
   Genes: ERR171264.contigs.RAST.CDS.2370 or ERR171264.contigs.RAST.CDS.1673

13. Ribulose 5-Phosphate 3-Epimerase, EC 5.1.3.1
   D-ribulose 5-phosphate(2-) <-> D-xylulose 5-phosphate(2-)  (cytosol)
   Genes: ERR171264.contigs.RAST.CDS.3825 or ERR171264.contigs.RAST.CDS.3293

14. Ribokinase, EC 2.7.1.15
   ATP + D-ribose -> ADP + H+ + alpha-D-Ribose 5-phosphate  (cytosol)
   Genes: ERR171264.contigs.RAST.CDS.2052

15. D-Ribulokinase, EC 2.7.1.47
   ATP + D-ribulose -> ADP + H+ + D-ribulose 5-phosphate(2-)  (cytosol)
   Genes: ERR171264.contigs.RAST.CDS.247

16. L-ribulokinase (L-ribulose), EC 2.7.1.16
   ATP + L-Ribulose -> ADP + H+ + L-Ribulose 5-phosphate  (cytosol)
   Genes: ERR171264.contigs.RAST.CDS.247

17. Xylulokinase, EC 2.7.1.17
   ATP + D-xylulose -> ADP + H+ + D-xylulose 5-phosphate(2-)  (cytosol)
   Genes: ERR171264.contigs.RAST.CDS.2389